Glycine, serine and threonine metabolism in an organism or community that the file does not name
Subsystem of Pseudomonas_E_iridis_S37_bc32_testmultiplegenomes (TheMEMOLab/SalmonMicrobialGenomeAtlas_SMGA), a genome-scale metabolic model of an organism or community that the file does not name. It holds 31 reactions and 63 genes.
The model file names no subsystems; reactions are grouped by the subsystem or pathway that their identifiers have in BiGG, VMH, KEGG or MetaCyc, so a group may be only a fragment of its pathway.

reaction | equation | compartment | EC | gene rule | PMID
D serine ammonia lyase | D-Serine => Ammonium + Pyruvate | cytosol | 4.3.1.18 | Pseudomonas_E_iridis_S37_bc32__testmultiplegenomes.RAST.CDS.1811 | -
ATP L aspartate 4 phosphotransferase | ATP + L-Aspartate <=> ADP + 4-Phospho-L-aspartate | cytosol | 2.7.2.4 | Pseudomonas_E_iridis_S37_bc32__testmultiplegenomes.RAST.CDS.679 | -
L Aspartate 4 semialdehyde NADP plus oxidoreductase phosphorylating | H+ + NADPH + 4-Phospho-L-aspartate => Phosphate + NADP+ + L-Aspartate 4-semialdehyde | cytosol | 1.2.1.11 | Pseudomonas_E_iridis_S37_bc32__testmultiplegenomes.RAST.CDS.3641 or Pseudomonas_E_iridis_S37_bc32__testmultiplegenomes.RAST.CDS.2976 | -
L Homoserine NAD plus oxidoreductase | NAD+ + L-Homoserine <=> H+ + NADH + L-Aspartate 4-semialdehyde | cytosol | 1.1.1.3 | Pseudomonas_E_iridis_S37_bc32__testmultiplegenomes.RAST.CDS.3881 | -
L homoserine NADP plus oxidoreductase | NADP+ + L-Homoserine <=> H+ + NADPH + L-Aspartate 4-semialdehyde | cytosol | 1.1.1.3 | Pseudomonas_E_iridis_S37_bc32__testmultiplegenomes.RAST.CDS.3881 | -
O phospho L serine phosphohydrolase | H2O + O-Phospho-L-serine => Phosphate + L-Serine | cytosol | 3.1.3.3 | Pseudomonas_E_iridis_S37_bc32__testmultiplegenomes.RAST.CDS.1767 or (Pseudomonas_E_iridis_S37_bc32__testmultiplegenomes.RAST.CDS.4427 or Pseudomonas_E_iridis_S37_bc32__testmultiplegenomes.RAST.CDS.3231 or Pseudomonas_E_iridis_S37_bc32__testmultiplegenomes.RAST.CDS.5867 or Pseudomonas_E_iridis_S37_bc32__testmultiplegenomes.RAST.CDS.5340 or Pseudomonas_E_iridis_S37_bc32__testmultiplegenomes.RAST.CDS.3131 or Pseudomonas_E_iridis_S37_bc32__testmultiplegenomes.RAST.CDS.5361) | -
L serine ammonia lyase | L-Serine => Ammonium + Pyruvate | cytosol | 4.2.1.13, 4.3.1.17, 4.3.1.19 | ((Pseudomonas_E_iridis_S37_bc32__testmultiplegenomes.RAST.CDS.562 or Pseudomonas_E_iridis_S37_bc32__testmultiplegenomes.RAST.CDS.5488 or Pseudomonas_E_iridis_S37_bc32__testmultiplegenomes.RAST.CDS.4001) and (Pseudomonas_E_iridis_S37_bc32__testmultiplegenomes.RAST.CDS.4001 or Pseudomonas_E_iridis_S37_bc32__testmultiplegenomes.RAST.CDS.5488 or Pseudomonas_E_iridis_S37_bc32__testmultiplegenomes.RAST.CDS.562)) or (Pseudomonas_E_iridis_S37_bc32__testmultiplegenomes.RAST.CDS.5338 or Pseudomonas_E_iridis_S37_bc32__testmultiplegenomes.RAST.CDS.1903) | -
5 10 Methylenetetrahydrofolate glycine hydroxymethyltransferase | H2O + Glycine + 5,10-Methylenetetrahydrofolate <=> L-Serine + 5,6,7,8-Tetrahydrofolate | cytosol | 2.1.2.1 | Pseudomonas_E_iridis_S37_bc32__testmultiplegenomes.RAST.CDS.42 or Pseudomonas_E_iridis_S37_bc32__testmultiplegenomes.RAST.CDS.4988 or Pseudomonas_E_iridis_S37_bc32__testmultiplegenomes.RAST.CDS.5515 | -
L serine hydro lyase adding 1 C indol 3 ylglycerol 3 phosphate L tryptophan and glyceraldehyde 3 phosphate forming | L-Serine + C'-(3-Indolyl)-glycerol 3-phosphate => H2O + L-Tryptophan + Glyceraldehyde 3-phosphate | cytosol | 4.2.1.20 | Pseudomonas_E_iridis_S37_bc32__testmultiplegenomes.RAST.CDS.4810 and Pseudomonas_E_iridis_S37_bc32__testmultiplegenomes.RAST.CDS.4809 | -
L serine hydro lyase adding homocysteine L cystathionine forming | L-Homocysteine + L-Serine <=> H2O + L-Cystathionine | cytosol | 4.2.1.22 | Pseudomonas_E_iridis_S37_bc32__testmultiplegenomes.RAST.CDS.1649 | -
L cystathionine cysteine lyase deaminating 2 oxobutanoate forming | H2O + L-Cystathionine => Ammonium + L-Cysteine + 2-Oxobutanoate | cytosol | 4.4.1.1 | Pseudomonas_E_iridis_S37_bc32__testmultiplegenomes.RAST.CDS.1648 or Pseudomonas_E_iridis_S37_bc32__testmultiplegenomes.RAST.CDS.1647 | -
S aminomethyldihydrolipoylprotein 6S tetrahydrofolate aminomethyltransferase ammonia forming | 5,6,7,8-Tetrahydrofolate + S Aminomethyldihydrolipoylprotein => Ammonium + 5,10-Methylenetetrahydrofolate + Dihydrolipolprotein | cytosol | 2.1.2.10 | (Pseudomonas_E_iridis_S37_bc32__testmultiplegenomes.RAST.CDS.5294 or Pseudomonas_E_iridis_S37_bc32__testmultiplegenomes.RAST.CDS.561 or Pseudomonas_E_iridis_S37_bc32__testmultiplegenomes.RAST.CDS.5943) and (Pseudomonas_E_iridis_S37_bc32__testmultiplegenomes.RAST.CDS.565 or Pseudomonas_E_iridis_S37_bc32__testmultiplegenomes.RAST.CDS.5295) | -
dihydrolipoylprotein NAD plus oxidoreductase | NAD+ + Dihydrolipolprotein <=> H+ + NADH + Lipoylprotein | cytosol | 1.8.1.4 | Pseudomonas_E_iridis_S37_bc32__testmultiplegenomes.RAST.CDS.5011 | -
glycine lipoylprotein oxidoreductase decarboxylating and acceptor aminomethylating | H+ + Glycine + Lipoylprotein => CO2 + S Aminomethyldihydrolipoylprotein | cytosol | 1.4.4.2 | Pseudomonas_E_iridis_S37_bc32__testmultiplegenomes.RAST.CDS.2059 or (Pseudomonas_E_iridis_S37_bc32__testmultiplegenomes.RAST.CDS.564 or Pseudomonas_E_iridis_S37_bc32__testmultiplegenomes.RAST.CDS.5296) or Pseudomonas_E_iridis_S37_bc32__testmultiplegenomes.RAST.CDS.2060 | -
sarcosine oxygen oxidoreductase demethylating | H2O + O2 + Sarcosine => Hydrogen peroxide + Glycine + Formaldehyde | cytosol | 1.5.3.1 | Pseudomonas_E_iridis_S37_bc32__testmultiplegenomes.RAST.CDS.5517 or (Pseudomonas_E_iridis_S37_bc32__testmultiplegenomes.RAST.CDS.5516 and Pseudomonas_E_iridis_S37_bc32__testmultiplegenomes.RAST.CDS.5518) or Pseudomonas_E_iridis_S37_bc32__testmultiplegenomes.RAST.CDS.5519 | -
glycine oxygen oxidoreductase deaminating | H2O + O2 + Glycine => Ammonium + Hydrogen peroxide + Glyoxylate | cytosol | 1.4.3.19, 1.4.3.2, 1.4.3.3 | Pseudomonas_E_iridis_S37_bc32__testmultiplegenomes.RAST.CDS.81 | -
L threonine acetaldehyde lyase glycine forming | L-Threonine <=> Acetaldehyde + Glycine | cytosol | 4.1.2.5 | Pseudomonas_E_iridis_S37_bc32__testmultiplegenomes.RAST.CDS.5513 or Pseudomonas_E_iridis_S37_bc32__testmultiplegenomes.RAST.CDS.677 | -
L Allothreonine acetaldehyde lyase | L-Allo-threonine <=> Acetaldehyde + Glycine | cytosol | 4.1.2.48, 4.1.2.49, 4.1.2.5 | Pseudomonas_E_iridis_S37_bc32__testmultiplegenomes.RAST.CDS.5513 or Pseudomonas_E_iridis_S37_bc32__testmultiplegenomes.RAST.CDS.677 | -
succinyl CoA glycine C succinyltransferase decarboxylating | H+ + Glycine + Succinyl-CoA => CO2 + 5-Amino-4-oxopentanoate + CoA | cytosol | 2.3.1.37 | unknown gene | -
D Glycerate NAD plus 2 oxidoreductase | NAD+ + glyc_R <=> H+ + NADH + Hydroxypyruvate | cytosol | 1.1.1.26, 1.1.1.29, 1.1.1.81 | Pseudomonas_E_iridis_S37_bc32__testmultiplegenomes.RAST.CDS.3984 or Pseudomonas_E_iridis_S37_bc32__testmultiplegenomes.RAST.CDS.212 | -
D Glycerate NADP plus 2 oxidoreductase | NADP+ + glyc_R <=> H+ + NADPH + Hydroxypyruvate | cytosol | 1.1.1.79, 1.1.1.81 | Pseudomonas_E_iridis_S37_bc32__testmultiplegenomes.RAST.CDS.3984 | -
ATP R glycerate 3 phosphotransferase | ATP + glyc_R => H+ + ADP + 3-Phospho-D-glycerate | cytosol | 2.7.1.31 | Pseudomonas_E_iridis_S37_bc32__testmultiplegenomes.RAST.CDS.1877 | -
3 Phospho D glycerate NAD plus 2 oxidoreductase | NAD+ + 3-Phospho-D-glycerate <=> H+ + NADH + 3-Phosphohydroxypyruvate | cytosol | 1.1.1.95 | Pseudomonas_E_iridis_S37_bc32__testmultiplegenomes.RAST.CDS.2231 or Pseudomonas_E_iridis_S37_bc32__testmultiplegenomes.RAST.CDS.3538 or Pseudomonas_E_iridis_S37_bc32__testmultiplegenomes.RAST.CDS.6622 or Pseudomonas_E_iridis_S37_bc32__testmultiplegenomes.RAST.CDS.5332 or Pseudomonas_E_iridis_S37_bc32__testmultiplegenomes.RAST.CDS.1515 | -
3 Phosphoserine 2 oxoglutarate aminotransferase | 2-Oxoglutarate + O-Phospho-L-serine <=> L-Glutamate + 3-Phosphohydroxypyruvate | cytosol | 2.6.1.52 | Pseudomonas_E_iridis_S37_bc32__testmultiplegenomes.RAST.CDS.904 | -
ATP L homoserine O phosphotransferase | ATP + L-Homoserine => H+ + ADP + O-Phospho-L-homoserine | cytosol | 2.7.1.39 | Pseudomonas_E_iridis_S37_bc32__testmultiplegenomes.RAST.CDS.4857 or Pseudomonas_E_iridis_S37_bc32__testmultiplegenomes.RAST.CDS.3131 | -
O phospho L homoserine phosphate lyase adding waterL threonine forming | H2O + O-Phospho-L-homoserine => Phosphate + L-Threonine | cytosol | 4.2.3.1, 4.2.99.2 | Pseudomonas_E_iridis_S37_bc32__testmultiplegenomes.RAST.CDS.3880 | -
L threonine ammonia lyase 2 oxobutanoate forming | L-Threonine => Ammonium + 2-Oxobutanoate | cytosol | 4.3.1.19 | Pseudomonas_E_iridis_S37_bc32__testmultiplegenomes.RAST.CDS.5338 or Pseudomonas_E_iridis_S37_bc32__testmultiplegenomes.RAST.CDS.1903 | -
aminoacetone oxygen oxidoreductasedeaminating | H2O + O2 + Aminoacetone => Ammonium + Hydrogen peroxide + Methylglyoxal | cytosol | 1.4.3.21, 1.4.3.4 | Pseudomonas_E_iridis_S37_bc32__testmultiplegenomes.RAST.CDS.5435 or Pseudomonas_E_iridis_S37_bc32__testmultiplegenomes.RAST.CDS.185 | -
R08557 | NAD+ + Choline <=> H+ + NADH + Betaine aldehyde | cytosol | 1.1.1.1 | Pseudomonas_E_iridis_S37_bc32__testmultiplegenomes.RAST.CDS.5480 or (Pseudomonas_E_iridis_S37_bc32__testmultiplegenomes.RAST.CDS.1655 or Pseudomonas_E_iridis_S37_bc32__testmultiplegenomes.RAST.CDS.2463 or Pseudomonas_E_iridis_S37_bc32__testmultiplegenomes.RAST.CDS.3599 or Pseudomonas_E_iridis_S37_bc32__testmultiplegenomes.RAST.CDS.2927 or Pseudomonas_E_iridis_S37_bc32__testmultiplegenomes.RAST.CDS.857 or Pseudomonas_E_iridis_S37_bc32__testmultiplegenomes.RAST.CDS.5603) | -
p cumic alcohol NAD plus oxidoreductase | H2O + NAD+ + Betaine aldehyde => 2 H+ + NADH + Glycine betaine | cytosol | 1.2.1.8 | Pseudomonas_E_iridis_S37_bc32__testmultiplegenomes.RAST.CDS.5481 | -
p Cumic alcohol NADP plus oxidoreductase | H2O + NADP+ + Betaine aldehyde => 2 H+ + NADPH + Glycine betaine | cytosol | 1.2.1.8 | Pseudomonas_E_iridis_S37_bc32__testmultiplegenomes.RAST.CDS.5481 | -

Genes: Pseudomonas_E_iridis_S37_bc32__testmultiplegenomes.RAST.CDS.562, Pseudomonas_E_iridis_S37_bc32__testmultiplegenomes.RAST.CDS.5488, Pseudomonas_E_iridis_S37_bc32__testmultiplegenomes.RAST.CDS.4001, Pseudomonas_E_iridis_S37_bc32__testmultiplegenomes.RAST.CDS.5338, Pseudomonas_E_iridis_S37_bc32__testmultiplegenomes.RAST.CDS.1903, Pseudomonas_E_iridis_S37_bc32__testmultiplegenomes.RAST.CDS.1811, Pseudomonas_E_iridis_S37_bc32__testmultiplegenomes.RAST.CDS.81, Pseudomonas_E_iridis_S37_bc32__testmultiplegenomes.RAST.CDS.679, Pseudomonas_E_iridis_S37_bc32__testmultiplegenomes.RAST.CDS.1767, Pseudomonas_E_iridis_S37_bc32__testmultiplegenomes.RAST.CDS.4427, Pseudomonas_E_iridis_S37_bc32__testmultiplegenomes.RAST.CDS.3231, Pseudomonas_E_iridis_S37_bc32__testmultiplegenomes.RAST.CDS.5867, Pseudomonas_E_iridis_S37_bc32__testmultiplegenomes.RAST.CDS.5340, Pseudomonas_E_iridis_S37_bc32__testmultiplegenomes.RAST.CDS.3131, Pseudomonas_E_iridis_S37_bc32__testmultiplegenomes.RAST.CDS.5361, Pseudomonas_E_iridis_S37_bc32__testmultiplegenomes.RAST.CDS.5517, Pseudomonas_E_iridis_S37_bc32__testmultiplegenomes.RAST.CDS.5516, Pseudomonas_E_iridis_S37_bc32__testmultiplegenomes.RAST.CDS.5518, Pseudomonas_E_iridis_S37_bc32__testmultiplegenomes.RAST.CDS.5519, Pseudomonas_E_iridis_S37_bc32__testmultiplegenomes.RAST.CDS.5513, Pseudomonas_E_iridis_S37_bc32__testmultiplegenomes.RAST.CDS.677, Pseudomonas_E_iridis_S37_bc32__testmultiplegenomes.RAST.CDS.42, Pseudomonas_E_iridis_S37_bc32__testmultiplegenomes.RAST.CDS.4988, Pseudomonas_E_iridis_S37_bc32__testmultiplegenomes.RAST.CDS.5515, Pseudomonas_E_iridis_S37_bc32__testmultiplegenomes.RAST.CDS.1648, Pseudomonas_E_iridis_S37_bc32__testmultiplegenomes.RAST.CDS.1647, Pseudomonas_E_iridis_S37_bc32__testmultiplegenomes.RAST.CDS.3984, Pseudomonas_E_iridis_S37_bc32__testmultiplegenomes.RAST.CDS.212, Pseudomonas_E_iridis_S37_bc32__testmultiplegenomes.RAST.CDS.3880, Pseudomonas_E_iridis_S37_bc32__testmultiplegenomes.RAST.CDS.2231, Pseudomonas_E_iridis_S37_bc32__testmultiplegenomes.RAST.CDS.3538, Pseudomonas_E_iridis_S37_bc32__testmultiplegenomes.RAST.CDS.6622, Pseudomonas_E_iridis_S37_bc32__testmultiplegenomes.RAST.CDS.5332, Pseudomonas_E_iridis_S37_bc32__testmultiplegenomes.RAST.CDS.1515, Pseudomonas_E_iridis_S37_bc32__testmultiplegenomes.RAST.CDS.1877, Pseudomonas_E_iridis_S37_bc32__testmultiplegenomes.RAST.CDS.4857, Pseudomonas_E_iridis_S37_bc32__testmultiplegenomes.RAST.CDS.3881, Pseudomonas_E_iridis_S37_bc32__testmultiplegenomes.RAST.CDS.3641, Pseudomonas_E_iridis_S37_bc32__testmultiplegenomes.RAST.CDS.2976, Pseudomonas_E_iridis_S37_bc32__testmultiplegenomes.RAST.CDS.5435, Pseudomonas_E_iridis_S37_bc32__testmultiplegenomes.RAST.CDS.185, Pseudomonas_E_iridis_S37_bc32__testmultiplegenomes.RAST.CDS.5481, Pseudomonas_E_iridis_S37_bc32__testmultiplegenomes.RAST.CDS.4810, Pseudomonas_E_iridis_S37_bc32__testmultiplegenomes.RAST.CDS.4809, Pseudomonas_E_iridis_S37_bc32__testmultiplegenomes.RAST.CDS.904, Pseudomonas_E_iridis_S37_bc32__testmultiplegenomes.RAST.CDS.2059, Pseudomonas_E_iridis_S37_bc32__testmultiplegenomes.RAST.CDS.564, Pseudomonas_E_iridis_S37_bc32__testmultiplegenomes.RAST.CDS.5296, Pseudomonas_E_iridis_S37_bc32__testmultiplegenomes.RAST.CDS.2060, Pseudomonas_E_iridis_S37_bc32__testmultiplegenomes.RAST.CDS.5011, Pseudomonas_E_iridis_S37_bc32__testmultiplegenomes.RAST.CDS.5294, Pseudomonas_E_iridis_S37_bc32__testmultiplegenomes.RAST.CDS.561, Pseudomonas_E_iridis_S37_bc32__testmultiplegenomes.RAST.CDS.5943, Pseudomonas_E_iridis_S37_bc32__testmultiplegenomes.RAST.CDS.565, Pseudomonas_E_iridis_S37_bc32__testmultiplegenomes.RAST.CDS.5295, Pseudomonas_E_iridis_S37_bc32__testmultiplegenomes.RAST.CDS.5480, Pseudomonas_E_iridis_S37_bc32__testmultiplegenomes.RAST.CDS.1655, Pseudomonas_E_iridis_S37_bc32__testmultiplegenomes.RAST.CDS.2463, Pseudomonas_E_iridis_S37_bc32__testmultiplegenomes.RAST.CDS.3599, Pseudomonas_E_iridis_S37_bc32__testmultiplegenomes.RAST.CDS.2927, Pseudomonas_E_iridis_S37_bc32__testmultiplegenomes.RAST.CDS.857, Pseudomonas_E_iridis_S37_bc32__testmultiplegenomes.RAST.CDS.5603, Pseudomonas_E_iridis_S37_bc32__testmultiplegenomes.RAST.CDS.1649